EMBL GEMs Leminorella grimontii ATCC 33999 DSM 5078: Glutamate metabolism
Organism: Leminorella grimontii ATCC 33999 DSM 5078
6 reactions and 7 genes.
The model file names no subsystems; reactions are grouped by the subsystem or pathway that their identifiers have in BiGG, VMH, KEGG or MetaCyc, so a group may be only a fragment of its pathway.

reaction | equation | compartment | EC | gene rule | PMID
Glutaminase | L-Glutamine + H2O → L-Glutamate + Ammonium | periplasm | 6.3.5.5 | WP_027273529.1 or WP_027274512.1 or WP_036023792.1 | -
Glutamine synthetase | ATP + L-Glutamate + Ammonium → ADP + L-Glutamine + H+ + Phosphate | cytosol | 6.3.1.2 | WP_027273764.1 | -
Glutaminase | L-Glutamine + H2O → L-Glutamate + Ammonium | cytosol | 6.3.5.5 | WP_027274512.1 | -
Glutamate dehydrogenase  NAD | L-Glutamate + H2O + NAD+ → 2-Oxoglutarate + H+ + NADH + Ammonium | cytosol | 1.4.1.4 | WP_027273578.1 | -
Glutamate dehydrogenase (NADP) | L-Glutamate + H2O + NADP+ ⇌ 2-Oxoglutarate + H+ + NADPH + Ammonium | cytosol | 1.4.1.4 | WP_027273578.1 | -
Glutamate synthase (NADPH) | 2-Oxoglutarate + L-Glutamine + H+ + NADPH → 2 L-Glutamate + NADP+ | cytosol | 1.4.1.13 | WP_027274903.1 and WP_027274904.1 | -